One subsystem of Aliivibrio_sp_A31_bc75_testmultiplegenomes (TheMEMOLab/SalmonMicrobialGenomeAtlas_SMGA), a genome-scale metabolic model of an organism or community that the file does not name: 18 reactions and 19 genes.

reaction | equation | compartment | EC | gene rule | PMID
aconitase (half-reaction A, Citrate hydro-lyase) | Citrate <-> cis-Aconitate + H2O | cytosol | 4.2.1.3 | Aliivibrio_sp._A31_bc75__testmultiplegenomes.RAST.CDS.1460 | -
aconitase (half-reaction B, Isocitrate hydro-lyase) | cis-Aconitate + H2O <-> Isocitrate | cytosol | 4.2.1.3 | Aliivibrio_sp._A31_bc75__testmultiplegenomes.RAST.CDS.1460 | -
Isocitrate lyase | Isocitrate -> glyoxylate + Succinate | cytosol | 4.1.3.1 | Aliivibrio_sp._A31_bc75__testmultiplegenomes.RAST.CDS.2476 | -
succinate dehydrogenase | FAD + Succinate <-> FADH2 + Fumarate | cytosol | 1.3.5.1 | Aliivibrio_sp._A31_bc75__testmultiplegenomes.RAST.CDS.1053 or Aliivibrio_sp._A31_bc75__testmultiplegenomes.RAST.CDS.1054 or Aliivibrio_sp._A31_bc75__testmultiplegenomes.RAST.CDS.2120 or Aliivibrio_sp._A31_bc75__testmultiplegenomes.RAST.CDS.2119 | -
fumarate reductase | Fumarate + Menaquinol 8 -> Menaquinone 8 + Succinate | cytosol | - | Aliivibrio_sp._A31_bc75__testmultiplegenomes.RAST.CDS.2120 and Aliivibrio_sp._A31_bc75__testmultiplegenomes.RAST.CDS.1053 and Aliivibrio_sp._A31_bc75__testmultiplegenomes.RAST.CDS.1054 and Aliivibrio_sp._A31_bc75__testmultiplegenomes.RAST.CDS.2119 | -
succinate dehydrogenase (irreversible) | Ubiquinone-8 + Succinate -> Fumarate + Ubiquinol-8 | cytosol | - | Aliivibrio_sp._A31_bc75__testmultiplegenomes.RAST.CDS.2122 or (Aliivibrio_sp._A31_bc75__testmultiplegenomes.RAST.CDS.2119 and Aliivibrio_sp._A31_bc75__testmultiplegenomes.RAST.CDS.1054 and Aliivibrio_sp._A31_bc75__testmultiplegenomes.RAST.CDS.1053 and Aliivibrio_sp._A31_bc75__testmultiplegenomes.RAST.CDS.2120) or Aliivibrio_sp._A31_bc75__testmultiplegenomes.RAST.CDS.1051 or Aliivibrio_sp._A31_bc75__testmultiplegenomes.RAST.CDS.1052 or Aliivibrio_sp._A31_bc75__testmultiplegenomes.RAST.CDS.2121 | -
fumarate reductase | 2-Demethylmenaquinol 8 + Fumarate -> 2-Demethylmenaquinone 8 + Succinate | cytosol | 1.3.99.1 | Aliivibrio_sp._A31_bc75__testmultiplegenomes.RAST.CDS.2120 and Aliivibrio_sp._A31_bc75__testmultiplegenomes.RAST.CDS.1054 and Aliivibrio_sp._A31_bc75__testmultiplegenomes.RAST.CDS.1053 and Aliivibrio_sp._A31_bc75__testmultiplegenomes.RAST.CDS.2119 | -
succinyl-CoA synthetase (ADP-forming) | ATP + CoA + Succinate <-> ADP + phosphate + Succinyl-CoA | cytosol | 6.2.1.5 | Aliivibrio_sp._A31_bc75__testmultiplegenomes.RAST.CDS.1048 and Aliivibrio_sp._A31_bc75__testmultiplegenomes.RAST.CDS.1047 | -
succinyl-CoA:enzyme N6-(dihydrolipoyl)lysine S-succinyltransferase, irreversible | dihydrolipoamide + Succinyl-CoA -> S-Succinyldihydrolipoamide + CoA | cytosol | - | Aliivibrio_sp._A31_bc75__testmultiplegenomes.RAST.CDS.1049 | -
3-Carboxy-1-hydroxypropyl-ThPP:lipoamide | 3-Carboxy-1-hydroxypropyl-ThPP + lipoamide <-> S-Succinyldihydrolipoamide + Thiamine diphosphate | cytosol | - | Aliivibrio_sp._A31_bc75__testmultiplegenomes.RAST.CDS.1050 | -
2-oxoglutarate dehydrogenase | 2-Oxoglutarate + H+ + Thiamine diphosphate -> 3-Carboxy-1-hydroxypropyl-ThPP + CO2 | cytosol | - | Aliivibrio_sp._A31_bc75__testmultiplegenomes.RAST.CDS.1050 | -
fumarate reductase | Fumarate + Ubiquinol-8 -> Ubiquinone-8 + Succinate | cytosol | - | - | -
Fumarase | Fumarate + H2O <-> L-malate | cytosol | 4.2.1.2 | Aliivibrio_sp._A31_bc75__testmultiplegenomes.RAST.CDS.677 | -
Malate Dehydrogenase | L-malate + NAD+ <-> H+ + NADH + Oxaloacetate | cytosol | 1.1.1.299, 1.1.1.37 | Aliivibrio_sp._A31_bc75__testmultiplegenomes.RAST.CDS.1620 | -
Oxaloacetate synthase, reversible | Citrate + CoA + H+ <-> Acetyl-CoA + H2O + Oxaloacetate | cytosol | - | Aliivibrio_sp._A31_bc75__testmultiplegenomes.RAST.CDS.1055 | -
phosphoenolpyruvate carboxykinase | ATP + Oxaloacetate -> ADP + CO2 + Phosphoenolpyruvate | cytosol | 4.1.1.49 | Aliivibrio_sp._A31_bc75__testmultiplegenomes.RAST.CDS.1976 | -
malic enzyme (NAD) | L-malate + NAD+ -> CO2 + NADH + Pyruvate | cytosol | 1.1.1.38, 1.1.1.39 | Aliivibrio_sp._A31_bc75__testmultiplegenomes.RAST.CDS.203 | -
succinate dehyrdogenase | FADH2 + Ubiquinone-8 <-> FAD + Ubiquinol-8 | cytosol | - | Aliivibrio_sp._A31_bc75__testmultiplegenomes.RAST.CDS.1054 or Aliivibrio_sp._A31_bc75__testmultiplegenomes.RAST.CDS.1053 | -

Subsystem: Citric acid cycle